One subsystem of AGORA2 Lactobacillus paracasei subsp paracasei Lpp49, a genome-scale metabolic model of Lactobacillus paracasei subsp paracasei Lpp49, version 2.01: 22 reactions and 16 genes.
Reactions are grouped by the subsystem they have in other AGORA2 strains.

1. Carbamoyl-Phosphate Synthase (Glutamine-Hydrolysing), EC 6.3.5.5
   2 ATP + L-glutamine + H2O + Bicarbonate -> 2 ADP + Carbamoyl phosphate + L-glutamate + 2 H+ + phosphate  (cytoplasm)
   Genes: 1256213.3.2264_1.peg or 1256213.3.2265_4.peg

2. aspartate carbamoyltransferase, EC 2.1.3.2
   L-aspartate + Carbamoyl phosphate -> N-Carbamoyl-L-aspartate + H+ + phosphate  (cytoplasm)
   Genes: 1256213.3.2267_5.peg

3. Dihydroorotase, EC 3.5.2.3
   (S)-dihydroorotate + H2O <-> N-Carbamoyl-L-aspartate + H+  (cytoplasm)
   Genes: 1256213.3.2266_6.peg

4. CTP Synthase (Glutamine), EC 6.3.4.2
   ATP + L-glutamine + H2O + UTP -> ADP + CTP + L-glutamate + 2 H+ + phosphate  (cytoplasm)
   Genes: 1256213.3.1888_19.peg

5. Fumarate dependent DHORD, EC 1.3.98.1
   (S)-dihydroorotate + Fumarate -> Orotate + Succinate  (cytoplasm)
   Genes: 1256213.3.2263_9.peg or 1256213.3.544_9.peg

6. Orotidine-5-phosphate pyrophosphate phosphoribosyltransferase, EC 2.4.2.10
   Orotate + 5-Phospho-alpha-D-ribose 1-diphosphate -> Orotidine 5-phosphate + Diphosphate  (cytoplasm)
   Genes: 1256213.3.2261_13.peg

7. Orotidine-5-Phosphate Decarboxylase, EC 4.1.1.23
   H+ + Orotidine 5-phosphate -> CO2 + UMP  (cytoplasm)
   Genes: 1256213.3.2262_14.peg

8. Uridine Kinase (ATP:Uridine), EC 2.7.1.213, 2.7.1.48
   ATP + Uridine -> ADP + H+ + UMP  (cytoplasm)
   Genes: LPP49_RS11655 or WP_003575382.1

9. cytidine kinase (dCTP:Cytidine), EC 2.7.1.48
   Cytidine + dCTP -> CMP + dCDP + H+  (cytoplasm)
   Genes: LPP49_RS11655

10. cytidine kinase (dUTP:Cytidine), EC 2.7.1.48
   Cytidine + dUTP -> CMP + dUDP + H+  (cytoplasm)
   Genes: LPP49_RS11655

11. cytidine kinase (dATP:Cytidine), EC 2.7.1.48
   Cytidine + dATP -> CMP + dADP + H+  (cytoplasm)
   Genes: LPP49_RS11655

12. cytidine kinase (dGTP:Cytidine), EC 2.7.1.48
   Cytidine + dGTP -> CMP + dGDP + H+  (cytoplasm)
   Genes: LPP49_RS11655

13. cytidine kinase (dTTP:Cytidine), EC 2.7.1.48
   Cytidine + dTTP -> CMP + dTDP + H+  (cytoplasm)
   Genes: LPP49_RS11655

14. uridine kinase (GTP:Uridine), EC 2.7.1.48
   GTP + Uridine -> GDP + H+ + UMP  (cytoplasm)
   Genes: LPP49_RS11655 or WP_003575382.1

15. uridine kinase (ITP:Uridine), EC 2.7.1.48
   ITP(3-) + Uridine -> H+ + IDP(3-) + UMP  (cytoplasm)
   Genes: LPP49_RS11655 or WP_003575382.1

16. uridine kinase (UTP:Uridine), EC 2.7.1.48
   Uridine + UTP -> H+ + UDP + UMP  (cytoplasm)
   Genes: LPP49_RS11655

17. uridine kinase (dCTP:Uridine), EC 2.7.1.48
   dCTP + Uridine -> dCDP + H+ + UMP  (cytoplasm)
   Genes: LPP49_RS11655

18. uridine kinase (dUTP:Uridine), EC 2.7.1.48
   dUTP + Uridine -> dUDP + H+ + UMP  (cytoplasm)
   Genes: LPP49_RS11655

19. uridine kinase (dATP:Uridine), EC 2.7.1.48
   dATP + Uridine -> dADP + H+ + UMP  (cytoplasm)
   Genes: LPP49_RS11655

20. uridine kinase (dGTP:Uridine), EC 2.7.1.48
   dGTP + Uridine -> dGDP + H+ + UMP  (cytoplasm)
   Genes: LPP49_RS11655

21. uridine kinase (dTTP:Uridine), EC 2.7.1.48
   dTTP + Uridine -> dTDP + H+ + UMP  (cytoplasm)
   Genes: LPP49_RS11655

22. yUMP synthetase, EC 4.2.1.70
   alpha-D-Ribose 5-phosphate + uracil <-> H2O + Pseudouridine 5-phosphate  (cytoplasm)
   Genes: (LPP49_RS00560 and LPP49_RS06545) or (unknown gene and LPP49_RS03190 and WP_003575011.1 and unknown gene and LPP49_RS12400 and unknown gene)

Genes: 1256213.3.2267_5.peg, 1256213.3.2264_1.peg, 1256213.3.2265_4.peg, 1256213.3.1888_19.peg, 1256213.3.2263_9.peg, 1256213.3.544_9.peg, 1256213.3.2266_6.peg, 1256213.3.2262_14.peg, 1256213.3.2261_13.peg, LPP49_RS11655, WP_003575382.1, LPP49_RS00560, LPP49_RS06545, LPP49_RS03190, WP_003575011.1, LPP49_RS12400

Subsystem: Pyrimidine synthesis